v4.1.2 (Halion1/dFBA-Y.lipo): Glycolysis
Organism: Yarrowia lipolytica
68 reactions and 49 genes.

1. 3-methyl-2-oxobutanoate decarboxylase (y000062), EC 4.1.1.-, 4.1.1.1, 4.1.1.43, 4.1.1.74
   3-methyl-2-oxobutanoate + H+ => carbon dioxide + isobutyraldehyde  (cytoplasm)
   Genes: YALI0D06930g or YALI0D10131g
   Evidence: PMID 12902239

2. aldehyde dehydrogenase (isobutyl alcohol, NAD) (y000182), EC 1.1.1.-, 1.1.1.1, 1.1.1.284
   H+ + isobutyraldehyde + NADH => isobutanol + NAD  (cytoplasm)
   Genes: YALI0A15147g or YALI0A16379g or YALI0D25630g or YALI0E07766g or YALI0E17787g or YALI0F09603g
   Evidence: PMID 12702265
   Note: Reaction included due to orthology with S. cerevisiae gene, added by getModelFromHomology

3. 3-methyl-2-oxopentanoate decarboxylase (y000064), EC 4.1.1.-, 4.1.1.1, 4.1.1.43, 4.1.1.74
   (S)-3-methyl-2-oxopentanoate + H+ => 2-methylbutanal + carbon dioxide  (cytoplasm)
   Genes: YALI0D06930g or YALI0D10131g
   Evidence: PMID 12902239
   KEGG R03894

4. aldehyde dehydrogenase (2-methylbutanol, NAD) (y000166), EC 1.1.1.-, 1.1.1.1, 1.1.1.284
   2-methylbutanal + H+ + NADH => 2-methylbutanol + NAD  (cytoplasm)
   Genes: YALI0A15147g or YALI0A16379g or YALI0D25630g or YALI0E07766g or YALI0E17787g or YALI0F09603g
   Evidence: PMID 12702265
   Note: Reaction included due to orthology with S. cerevisiae gene, added by getModelFromHomology

5. aldehyde dehydrogenase (2-methylbutanol, NADP) (y000168), EC 1.1.1.-, 1.1.1.2
   2-methylbutanal + H+ + NADPH => 2-methylbutanol + NADP(+)  (cytoplasm)
   Genes: YALI0A15906g or YALI0B07117g or YALI0B21780g or YALI0C09119g or YALI0C13508g or YALI0D04092g or YALI0E18348g or YALI0F06974g or YALI0F18590g
   Evidence: PMID 12210903, 12423374
   Note: Reaction included due to bidirectional BLAST with S. cerevisiae gene, added by getModelFromHomology

6. aldehyde dehydrogenase (acetaldehyde, NADP) (y000173), EC 1.2.1.4
   acetaldehyde + H2O + NADP(+) => acetate + 2 H+ + NADPH  (cytoplasm)
   Genes: YALI0C03025g or YALI0D07942g or YALI0E00264g or YALI0F04444g
   Evidence: PMID 15256563
   KEGG R00711
   Note: Reaction included due to orthology with S. cerevisiae gene, added by getModelFromHomology

7. acetyl-CoA synthetase (y000112), EC 6.2.1.1
   acetate + ATP + coenzyme A => acetyl-CoA + AMP + diphosphate  (cytoplasm)
   Genes: YALI0F05962g
   Evidence: PMID 8910545
   KEGG R00235
   Note: Reaction included due to bidirectional BLAST with S. cerevisiae gene, added by getModelFromHomology

8. aldehyde dehydrogenase (indole-3-acetaldehyde, NADP) (y000177), EC 1.2.1.4
   H2O + indol-3-ylacetaldehyde + NADP(+) => 2 H+ + indole-3-acetate + NADPH  (cytoplasm)
   Genes: YALI0C03025g or YALI0D07942g or YALI0E00264g or YALI0F04444g
   Note: Reaction included due to orthology with S. cerevisiae gene, added by getModelFromHomology

9. 4-methyl-2-oxopentanoate decarboxylase (y000072), EC 4.1.1.-
   4-methyl-2-oxopentanoate + H+ => 3-methylbutanal + carbon dioxide  (cytoplasm)
   Genes: YALI0D10131g
   Evidence: PMID 12902239
   Note: Reaction included due to bidirectional BLAST with S. cerevisiae gene, added by getModelFromHomology

10. aldehyde dehydrogenase (isoamyl alcohol, NAD) (y000179), EC 1.1.1.-, 1.1.1.1, 1.1.1.284
   3-methylbutanal + H+ + NADH => isoamylol + NAD  (cytoplasm)
   Genes: YALI0A15147g or YALI0A16379g or YALI0D25630g or YALI0E07766g or YALI0E17787g or YALI0F09603g
   Evidence: PMID 12702265
   KEGG R05685
   Note: Reaction included due to orthology with S. cerevisiae gene, added by getModelFromHomology

11. acetyl-CoA synthetase nuclear (y000114), EC 6.2.1.1
   ATP + coenzyme A + acetate => acetyl-CoA + AMP + diphosphate  (nucleus)
   Genes: YALI0F05962g
   Evidence: PMID 16857587
   KEGG R00235
   Note: Reaction included due to bidirectional BLAST with S. cerevisiae gene, added by getModelFromHomology

12. mitochondrial alcohol dehydrogenase (y000165), EC 1.1.1.1
   acetaldehyde + H+ + NADH => ethanol + NAD  (mitochondrion)
   Genes: YALI0A15147g or YALI0A16379g or YALI0D25630g or YALI0E07766g or YALI0E17787g
   Evidence: PMID 12499363
   KEGG R00754
   Note: Reaction included due to orthology with S. cerevisiae gene, added by getModelFromHomology

13. aldehyde dehydrogenase (2-methylbutanol, NAD) (y000167), EC 1.1.1.1
   2-methylbutanal + H+ + NADH => 2-methylbutanol + NAD  (mitochondrion)
   Genes: YALI0A15147g or YALI0A16379g or YALI0D25630g or YALI0E07766g or YALI0E17787g
   Evidence: PMID 12499363
   Note: Reaction included due to orthology with S. cerevisiae gene, added by getModelFromHomology

14. aldehyde dehydrogenase (2-phenylethanol, NAD) (y000169), EC 1.1.1.-, 1.1.1.1, 1.1.1.284
   H+ + NADH + phenylacetaldehyde => 2-phenylethanol + NAD  (cytoplasm)
   Genes: YALI0A15147g or YALI0A16379g or YALI0D25630g or YALI0E07766g or YALI0E17787g or YALI0F09603g
   Evidence: PMID 12702265
   KEGG R02611
   Note: Reaction included due to orthology with S. cerevisiae gene, added by getModelFromHomology

15. aldehyde dehydrogenase (2-phenylethanol, NAD) (y000170), EC 1.1.1.1
   H+ + NADH + phenylacetaldehyde => 2-phenylethanol + NAD  (mitochondrion)
   Genes: YALI0A15147g or YALI0A16379g or YALI0D25630g or YALI0E07766g or YALI0E17787g
   Evidence: PMID 12499363
   KEGG R02611
   Note: Reaction included due to orthology with S. cerevisiae gene, added by getModelFromHomology

16. aldehyde dehydrogenase (3-aminopropanal, NAD) (y000172), EC 1.2.1.3
   H2O + NAD + 3-aminopropanal => beta-alanine + 2 H+ + NADH  (cytoplasm)
   Genes: YALI0C03025g or YALI0D07942g or YALI0E00264g or YALI0F04444g
   Evidence: PMID 12586697
   Note: Reaction included due to bidirectional BLAST with S. cerevisiae gene, added by getModelFromHomology

17. aldehyde dehydrogenase (acetylaldehyde, NAD) (y000174), EC 1.2.1.5
   acetaldehyde + H2O + NAD => acetate + 2 H+ + NADH  (mitochondrion)
   Genes: YALI0C03025g or YALI0D07942g or YALI0E00264g or YALI0F04444g
   Evidence: PMID 15256563
   KEGG R00710
   Note: Reaction included due to orthology with S. cerevisiae gene, added by getModelFromHomology

18. acetyl-CoA synthetase (y000113), EC 6.2.1.1
   acetate + ATP + coenzyme A => acetyl-CoA + AMP + diphosphate  (mitochondrion)
   Genes: YALI0F05962g
   KEGG R00235
   Note: Reaction included due to bidirectional BLAST with S. cerevisiae gene, added by getModelFromHomology

19. aldehyde dehydrogenase (acetylaldehyde, NADP) (y000175), EC 1.2.1.5
   acetaldehyde + H2O + NADP(+) => acetate + 2 H+ + NADPH  (mitochondrion)
   Genes: YALI0C03025g or YALI0D07942g or YALI0E00264g or YALI0F04444g
   Evidence: PMID 15256563
   KEGG R00711
   Note: Reaction included due to orthology with S. cerevisiae gene, added by getModelFromHomology

20. aldehyde dehydrogenase (indole-3-acetaldehyde, NAD) (y000176), EC 1.2.1.5
   H2O + indol-3-ylacetaldehyde + NAD => 2 H+ + indole-3-acetate + NADH  (mitochondrion)
   Genes: YALI0C03025g or YALI0D07942g or YALI0E00264g or YALI0F04444g
   KEGG R02678
   Note: Reaction included due to orthology with S. cerevisiae gene, added by getModelFromHomology

21. aldehyde dehydrogenase (indole-3-acetaldehyde, NADP) (y000178), EC 1.2.1.5
   H2O + indol-3-ylacetaldehyde + NADP(+) => 2 H+ + indole-3-acetate + NADPH  (mitochondrion)
   Genes: YALI0C03025g or YALI0D07942g or YALI0E00264g or YALI0F04444g
   Evidence: PMID 9675847
   Note: Reaction included due to orthology with S. cerevisiae gene, added by getModelFromHomology

22. aldehyde dehydrogenase (isoamyl alcohol, NAD) (y000180), EC 1.1.1.1
   3-methylbutanal + H+ + NADH => isoamylol + NAD  (mitochondrion)
   Genes: YALI0A15147g or YALI0A16379g or YALI0D25630g or YALI0E07766g or YALI0E17787g
   Evidence: PMID 12499363
   KEGG R05685
   Note: Reaction included due to orthology with S. cerevisiae gene, added by getModelFromHomology

23. aldehyde dehydrogenase (isobutyl alcohol, NAD) (y000183), EC 1.1.1.1
   H+ + isobutyraldehyde + NADH => isobutanol + NAD  (mitochondrion)
   Genes: YALI0A15147g or YALI0A16379g or YALI0D25630g or YALI0E07766g or YALI0E17787g
   Evidence: PMID 12499363
   Note: Reaction included due to orthology with S. cerevisiae gene, added by getModelFromHomology

24. aldehyde dehydrogenase (phenylacetaldehyde, NAD) (y000185), EC 1.2.1.3
   H2O + NAD + phenylacetaldehyde => 2 H+ + NADH + phenylacetic acid  (cytoplasm)
   Genes: YALI0C03025g or YALI0D07942g or YALI0E00264g or YALI0F04444g
   Evidence: PMID 8801420
   KEGG R02536
   Note: Reaction included due to bidirectional BLAST with S. cerevisiae gene, added by getModelFromHomology

25. aldehyde dehydrogenase (tryptophol, NAD) (y000187), EC 1.1.1.1
   H+ + indol-3-ylacetaldehyde + NADH => NAD + tryptophol  (mitochondrion)
   Genes: YALI0A15147g or YALI0A16379g or YALI0D25630g or YALI0E07766g or YALI0E17787g
   Evidence: PMID 12499363
   KEGG R02679
   Note: Reaction included due to orthology with S. cerevisiae gene, added by getModelFromHomology

26. Aminobutyraldehyde dehydrogenase (y000201), EC 1.2.1.5
   4-aminobutanal + H2O + NAD => gamma-aminobutyrate + 2 H+ + NADH  (mitochondrion)
   Genes: YALI0C03025g or YALI0D07942g or YALI0E00264g or YALI0F04444g
   KEGG R02549

27. D-fructose 1-phosphate D-glyceraldehyde-3-phosphate-lyase (y000322), EC 4.1.2.13
   D-fructose 1-phosphate <=> D-glyceraldehyde + dihydroxyacetone phosphate  (cytoplasm)
   Genes: YALI0E26004g
   KEGG R02568
   Note: Reaction included due to orthology and bidirectional BLAST with S. cerevisiae gene, added by getModelFromHomology

28. fructose-bisphosphate aldolase (y000450), EC 4.1.2.13
   D-fructose 1,6-bisphosphate <=> dihydroxyacetone phosphate + glyceraldehyde 3-phosphate  (cytoplasm)
   Genes: YALI0E26004g
   Evidence: PMID 8435847
   Note: Reaction included due to orthology and bidirectional BLAST with S. cerevisiae gene, added by getModelFromHomology

29. sedoheptulose 1,7-bisphosphate D-glyceraldehyde-3-phosphate-lyase (y000990), EC 4.1.2.13
   sedoheptulose 1,7-bisphosphate <=> D-erythrose 4-phosphate + dihydroxyacetone phosphate  (cytoplasm)
   Genes: YALI0E26004g
   KEGG R01829
   Note: Reaction included due to orthology and bidirectional BLAST with S. cerevisiae gene, added by getModelFromHomology

30. triose-phosphate isomerase (y001054), EC 5.3.1.1
   dihydroxyacetone phosphate <=> glyceraldehyde 3-phosphate  (cytoplasm)
   Genes: YALI0F05214g
   Evidence: PMID 6759603
   Note: Reaction included due to orthology and bidirectional BLAST with S. cerevisiae gene, added by getModelFromHomology

31. glyceraldehyde-3-phosphate dehydrogenase (y000486), EC 1.2.1.12
   glyceraldehyde 3-phosphate + NAD + phosphate <=> 1,3-bisphospho-D-glycerate + H+ + NADH  (cytoplasm)
   Genes: YALI0C06369g
   Evidence: PMID 3905788
   Note: Reaction included due to orthology and bidirectional BLAST with S. cerevisiae gene, added by getModelFromHomology

32. diphosphoglyceromutase (y000356), EC 5.4.2.11
   1,3-bisphospho-D-glycerate <=> 2,3-bisphospho-D-glyceric acid + H+  (cytoplasm)
   Genes: YALI0B02728g
   Evidence: PMID 6313356
   KEGG R01662
   Note: Reaction included due to orthology and bidirectional BLAST with S. cerevisiae gene, added by getModelFromHomology

33. phosphoglycerate kinase (y000892), EC 2.7.2.3
   1,3-bisphospho-D-glycerate + ADP <=> 3-phosphoglycerate + ATP  (cytoplasm)
   Genes: YALI0D12400g
   Evidence: PMID 6347186
   KEGG R01512
   Note: Reaction included due to bidirectional BLAST with S. cerevisiae gene, added by getModelFromHomology

34. phosphoglycerate mutase (y000893), EC 5.4.2.11
   3-phosphoglycerate <=> 2-phospho-D-glyceric acid  (cytoplasm)
   Genes: YALI0B02728g
   Evidence: PMID 3033435
   KEGG R01518
   Note: Reaction included due to orthology and bidirectional BLAST with S. cerevisiae gene, added by getModelFromHomology

35. enolase (y000366), EC 4.2.1.11
   2-phospho-D-glyceric acid <=> H2O + phosphoenolpyruvate  (cytoplasm)
   Genes: YALI0F16819g
   Evidence: PMID 7520111
   KEGG R00658
   Note: Reaction included due to orthology and bidirectional BLAST with S. cerevisiae gene, added by getModelFromHomology

36. pyruvate kinase (y000962), EC 2.7.1.40
   ADP + H+ + phosphoenolpyruvate => ATP + pyruvate  (cytoplasm)
   Genes: YALI0F09185g
   Evidence: PMID 6185493
   KEGG R00200
   Note: Reaction included due to orthology and bidirectional BLAST with S. cerevisiae gene, added by getModelFromHomology

37. pyruvate decarboxylase (y000959), EC 4.1.1.-, 4.1.1.1, 4.1.1.43, 4.1.1.74
   H+ + pyruvate => acetaldehyde + carbon dioxide  (cytoplasm)
   Genes: YALI0D06930g or YALI0D10131g
   KEGG R00224

38. acetaldehyde condensation (y000095), EC 4.1.1.-, 4.1.1.1, 4.1.1.43, 4.1.1.74
   2 acetaldehyde => (R)-acetoin  (cytoplasm)
   Genes: YALI0D06930g or YALI0D10131g
   Evidence: PMID 12902239

39. pyruvate decarboxylase (acetoin-forming) (y000960), EC 4.1.1.-, 4.1.1.1, 4.1.1.43, 4.1.1.74
   acetaldehyde + H+ + pyruvate => (R)-acetoin + carbon dioxide  (cytoplasm)
   Genes: YALI0D06930g or YALI0D10131g
   Evidence: PMID 12902239

40. alcohol dehydrogenase, (acetaldehyde to ethanol) (y002115), EC 1.1.1.1
   acetaldehyde + H+ + NADH => ethanol + NAD  (cytoplasm)
   Genes: YALI0A15147g or YALI0A16379g or YALI0D25630g or YALI0E07766g or YALI0E17787g
   Evidence: PMID 12499363
   KEGG R00754

41. alcohol dehydrogenase (ethanol to acetaldehyde) (y000163), EC 1.1.1.1
   ethanol + NAD => acetaldehyde + H+ + NADH  (cytoplasm)
   Genes: YALI0A15147g or YALI0A16379g or YALI0D25630g or YALI0E07766g or YALI0E17787g
   Evidence: PMID 12702265
   KEGG R00754
   Note: Reaction included due to orthology with S. cerevisiae gene, added by getModelFromHomology

42. acetaldehyde dehydrogenase (y002116), EC 1.2.1.3
   acetaldehyde + H2O + NAD => acetate + H+ + NADH  (cytoplasm)
   Genes: YALI0C03025g or YALI0D07942g or YALI0E00264g or YALI0F04444g
   KEGG R00711
   Note: Reaction included due to bidirectional BLAST with S. cerevisiae gene, added by getModelFromHomology

43. formaldehyde dehydrogenase (y000443), EC 1.1.1.-, 1.1.1.1, 1.1.1.284
   formaldehyde + glutathione + NAD => H+ + NADH + S-formylglutathione  (cytoplasm)
   Genes: YALI0F09603g
   Note: Reaction included due to orthology and bidirectional BLAST with S. cerevisiae gene, added by getModelFromHomology

44. glycine cleavage system (y000501), EC 1.4.4.2, 1.8.1.4, 2.1.2.10
   L-glycine + NAD + THF => 5,10-methylenetetrahydrofolate + ammonium + carbon dioxide + NADH  (mitochondrion)
   Genes: YALI0E00242g and YALI0F02849g and YALI0D20768g and YALI0A09856g
   Note: Reaction included due to orthology and bidirectional BLAST with S. cerevisiae gene, added by getModelFromHomology, manual curated grRules

45. hexokinase (D-fructose:ATP) (y000533), EC 2.7.1.1
   ATP + D-fructose => ADP + D-fructose 6-phosphate + H+  (cytoplasm)
   Genes: YALI0B22308g
   KEGG R00760
   Note: Reaction included due to bidirectional BLAST with S. cerevisiae gene, added by getModelFromHomology

46. glucose-6-phosphate isomerase (y000467), EC 5.3.1.9
   D-glucose 6-phosphate <=> D-fructose 6-phosphate  (cytoplasm)
   Genes: YALI0F07711g
   Evidence: PMID 8435847
   KEGG R00771
   Note: Reaction included due to orthology and bidirectional BLAST with S. cerevisiae gene, added by getModelFromHomology

47. phosphofructokinase (y000886), EC 2.7.1.11
   ATP + D-fructose 6-phosphate => ADP + D-fructose 1,6-bisphosphate + H+  (cytoplasm)
   Genes: YALI0D16357g and YALI0D16357g
   Evidence: PMID 3007939
   KEGG R00756
   Note: Reaction included due to bidirectional BLAST with S. cerevisiae gene, added by getModelFromHomology

48. fructose-bisphosphatase (y000449), EC 3.1.3.11
   D-fructose 1,6-bisphosphate + H2O => D-fructose 6-phosphate + phosphate  (cytoplasm)
   Genes: YALI0A15972g
   KEGG R00762
   Note: Reaction included due to orthology and bidirectional BLAST with S. cerevisiae gene, added by getModelFromHomology

49. hexokinase (D-glucose:ATP) (y000534), EC 2.7.1.1, 2.7.1.2
   ATP + D-glucose => ADP + D-glucose 6-phosphate + H+  (cytoplasm)
   Genes: YALI0B22308g or YALI0E15488g
   Evidence: PMID 6394965
   KEGG R00299
   Note: Reaction included due to bidirectional BLAST with S. cerevisiae gene, added by getModelFromHomology

50. phosphoglucomutase (y000888), EC 5.4.2.2
   D-glucose 6-phosphate <=> D-glucose 1-phosphate  (cytoplasm)
   Genes: YALI0E02090g
   Evidence: PMID 18042468, 8119301
   KEGG R08639
   Note: Reaction included due to orthology and bidirectional BLAST with S. cerevisiae gene, added by getModelFromHomology

51. hexokinase (D-mannose:ATP) (y000535), EC 2.7.1.1
   ATP + D-mannose => ADP + D-mannose 6-phosphate + H+  (cytoplasm)
   Genes: YALI0B22308g
   KEGG R01326
   Note: Reaction included due to bidirectional BLAST with S. cerevisiae gene, added by getModelFromHomology

52. indole-3-pyruvate decarboxylase (y000567), EC 4.1.1.-, 4.1.1.1, 4.1.1.43, 4.1.1.74
   H+ + indole-3-pyruvate => carbon dioxide + indol-3-ylacetaldehyde  (cytoplasm)
   Genes: YALI0D06930g or YALI0D10131g
   Evidence: PMID 12902239
   KEGG R01974

53. aldehyde dehydrogenase (tryptophol, NAD) (y000186), EC 1.1.1.-, 1.1.1.1, 1.1.1.284
   H+ + indol-3-ylacetaldehyde + NADH => NAD + tryptophol  (cytoplasm)
   Genes: YALI0A15147g or YALI0A16379g or YALI0D25630g or YALI0E07766g or YALI0E17787g or YALI0F09603g
   Evidence: PMID 12702265
   KEGG R02679
   Note: Reaction included due to orthology with S. cerevisiae gene, added by getModelFromHomology

54. phosphoenolpyruvate carboxykinase (y000884), EC 4.1.1.49
   ATP + oxaloacetate => ADP + carbon dioxide + phosphoenolpyruvate  (cytoplasm)
   Genes: YALI0C16995g
   KEGG R00341
   Note: Reaction included due to orthology and bidirectional BLAST with S. cerevisiae gene, added by getModelFromHomology

55. phosphopentomutase (y000907), EC 5.4.2.2, 5.4.2.7
   alpha-D-ribose 1-phosphate <=> ribose-5-phosphate  (cytoplasm)
   Genes: YALI0E02090g or YALI0E02244g
   Note: Reaction included due to orthology and bidirectional BLAST with S. cerevisiae gene, added by getModelFromHomology

56. pyruvate dehydrogenase (y000961), EC 1.2.4.1, 1.8.1.4, 2.3.1.12
   coenzyme A + NAD + pyruvate => acetyl-CoA + carbon dioxide + NADH  (mitochondrion)
   Genes: YALI0E27005g and YALI0F20702g and YALI0D20768g and YALI0B09845g and YALI0D23683g
   Evidence: PMID 8433986
   KEGG R00209
   Note: Reaction included due to orthology and bidirectional BLAST with S. cerevisiae gene, added by getModelFromHomology, manual curated grRules

57. tetrahydrofolate aminomethyltransferase (y001030), EC 1.4.4.2, 1.8.1.4, 2.1.2.10
   5,10-methenyl-THF + H2O => 5-formyltetrahydrofolic acid + H+  (mitochondrion)
   Genes: YALI0E00242g and YALI0F02849g and YALI0D20768g and YALI0A09856g
   Note: Reaction included due to orthology and bidirectional BLAST with S. cerevisiae gene, added by getModelFromHomology, manual curated grRules

58. UDPglucose 4-epimerase (y001070), EC 5.1.3.2, 5.1.3.3
   UDP-D-glucose <=> UDP-D-galactose  (cytoplasm)
   Genes: YALI0E26829g
   Note: Reaction included due to orthology and bidirectional BLAST with S. cerevisiae gene, added by getModelFromHomology

59. glycine-cleavage complex (lipoamide) (y000504), EC 1.4.4.2, 1.8.1.4, 2.1.2.10
   H+ + L-glycine + lipoamide => carbon dioxide + S(8)-aminomethyldihydrolipoamide  (mitochondrion)
   Genes: YALI0E00242g and YALI0F02849g and YALI0D20768g and YALI0A09856g
   Note: Reaction included due to orthology and bidirectional BLAST with S. cerevisiae gene, added by getModelFromHomology, manual curated grRules

60. glycine-cleavage system (lipoamide) (y000509), EC 1.4.4.2, 1.8.1.4, 2.1.2.10
   S(8)-aminomethyldihydrolipoamide + THF => 5,10-methylenetetrahydrofolate + ammonium + dihydrolipoamide  (mitochondrion)
   Genes: YALI0E00242g and YALI0F02849g and YALI0D20768g and YALI0A09856g
   Note: Reaction included due to orthology and bidirectional BLAST with S. cerevisiae gene, added by getModelFromHomology, manual curated grRules

61. glycine-cleavage complex (lipoamide) (y000505), EC 1.2.4.2, 1.4.4.2, 1.8.1.4, 2.1.2.10, 2.3.1.61
   dihydrolipoamide + NAD => H+ + lipoamide + NADH  (mitochondrion)
   Genes: YALI0E00242g and YALI0F02849g and YALI0D20768g and YALI0A09856g
   KEGG R01698
   Note: Reaction included due to orthology and bidirectional BLAST with S. cerevisiae gene, added by getModelFromHomology, manual curated grRules

62. oxoglutarate dehydrogenase (lipoamide) (y000832), EC 1.2.4.2, 1.8.1.4, 2.3.1.61
   2-oxoglutarate + H+ + lipoamide => carbon dioxide + S(8)-succinyldihydrolipoamide  (mitochondrion)
   Genes: YALI0E16929g and YALI0D20768g and YALI0E33517g
   Evidence: PMID 10224250
   Note: Reaction included due to bidirectional BLAST with S. cerevisiae gene, added by getModelFromHomology

63. oxoglutarate dehydrogenase (dihydrolipoamide S-succinyltransferase) (y000831), EC 1.2.4.2, 1.8.1.4, 2.3.1.61
   coenzyme A + S(8)-succinyldihydrolipoamide => dihydrolipoamide + succinyl-CoA  (mitochondrion)
   Genes: YALI0E16929g and YALI0D20768g and YALI0E33517g
   Evidence: PMID 2178788
   Note: Reaction included due to bidirectional BLAST with S. cerevisiae gene, added by getModelFromHomology

64. glycine-cleavage complex (lipoylprotein) (y000506), EC 1.4.4.2, 1.8.1.4, 2.1.2.10
   H+ + L-glycine + lipoylprotein => carbon dioxide + S(8)-aminomethyldihydrolipoylprotein  (mitochondrion)
   Genes: YALI0E00242g and YALI0F02849g and YALI0D20768g and YALI0A09856g
   KEGG R03425
   Note: Reaction included due to orthology and bidirectional BLAST with S. cerevisiae gene, added by getModelFromHomology, manual curated grRules

65. glycine-cleavage complex (lipoylprotein) (y000507), EC 1.4.4.2, 1.8.1.4, 2.1.2.10
   S(8)-aminomethyldihydrolipoylprotein + THF => 5,10-methylenetetrahydrofolate + ammonium + dihydrolipoylprotein  (mitochondrion)
   Genes: YALI0E00242g and YALI0F02849g and YALI0D20768g and YALI0A09856g
   Note: Reaction included due to orthology and bidirectional BLAST with S. cerevisiae gene, added by getModelFromHomology, manual curated grRules

66. glycine-cleavage complex (lipoylprotein) (y000508), EC 1.4.4.2, 1.8.1.4, 2.1.2.10
   dihydrolipoylprotein + NAD => H+ + lipoylprotein + NADH  (mitochondrion)
   Genes: YALI0E00242g and YALI0F02849g and YALI0D20768g and YALI0A09856g
   KEGG R03815
   Note: Reaction included due to orthology and bidirectional BLAST with S. cerevisiae gene, added by getModelFromHomology, manual curated grRules

67. phosphofructokinase (s7p) (y000887), EC 2.7.1.11
   ATP + sedoheptulose 7-phosphate => ADP + H+ + sedoheptulose 1,7-bisphosphate  (cytoplasm)
   Genes: YALI0D16357g and YALI0D16357g
   KEGG R01843
   Note: Reaction included due to bidirectional BLAST with S. cerevisiae gene, added by getModelFromHomology

68. sedoheptulose bisphosphatase (y002126), EC 3.1.3.37
   sedoheptulose 1,7-bisphosphate => phosphate + sedoheptulose 7-phosphate  (cytoplasm)
   Genes: YALI0D09229g
   Evidence: PMID 21663798, 22672422
   KEGG R01845
   Note: Reaction included due to orthology and bidirectional BLAST with S. cerevisiae gene, added by getModelFromHomology